Metabolic pathways - Pseudonocardia dioxanivorans (part 8 of 9)
KEGG pathway pdx01100
Organism: Pseudonocardia dioxanivorans (Prokaryotes > Bacteria > Actinomycetota > Pseudonocardia)
The steps and any description are KEGG's general ones. This genome's genes are matched to them by orthology.

[Further reactions]
  3-Indoleacetonitrile <=> Indole-3-acetate. 3-Indoleacetonitrile + 2 H2O <=> Indole-3-acetate + Ammonia (R03093, EC 3.5.5.1). Catalysed by nitrilase: Psed_2545, Psed_4247.
  Phenylacetyl-CoA <=> Phenylacetic acid. Phenylacetyl-CoA + H2O <=> Phenylacetic acid + CoA (R09840, EC 3.1.2.-). Catalysed by acyl-CoA thioesterase: Psed_6637.
  3-Oxoadipyl-CoA <=> 3-Oxoadipate. Succinyl-CoA + 3-Oxoadipate <=> Succinate + 3-Oxoadipyl-CoA (R02990, EC 2.8.3.6). Catalysed by 3-oxoadipate CoA-transferase, alpha subunit: Psed_0778; 3-oxoadipate CoA-transferase, beta subunit: Psed_0777.
  3-Oxoadipate <=> 2-Maleylacetate. 3-Oxoadipate + NAD+ <=> 2-Maleylacetate + NADH + H+ (R02988, EC 1.3.1.32). Catalysed by maleylacetate reductase: Psed_0665, Psed_2224, Psed_2272, Psed_3024, Psed_4439, Psed_4440.
  3-Oxoadipate <=> 2-Maleylacetate. 3-Oxoadipate + NADP+ <=> 2-Maleylacetate + NADPH + H+ (R02989, EC 1.3.1.32). Catalysed by maleylacetate reductase: Psed_0665, Psed_2224, Psed_2272, Psed_3024, Psed_4439, Psed_4440.
  L-Formylkynurenine <=> Formylanthranilate. L-Formylkynurenine + H2O <=> Formylanthranilate + L-Alanine (R03936, EC 3.7.1.3). Catalysed by kynureninase: Psed_5078.
  Anthranilate <=> L-Kynurenine. L-Kynurenine + H2O <=> Anthranilate + L-Alanine (R00987, EC 3.7.1.3). Catalysed by kynureninase: Psed_5078.
  Anthranilate <=> 3-Hydroxyanthranilate. Anthranilate + FADH2 + Oxygen <=> 3-Hydroxyanthranilate + FAD + H2O (R09517, EC 1.14.14.8). Catalysed by anthranilate 3-monooxygenase (FAD) / 4-hydroxyphenylacetate 3-monooxygenase: Psed_0216.
  3-Hydroxyanthranilate <=> Cinnavalininate. 2 3-Hydroxyanthranilate + 4 Oxygen <=> Cinnavalininate + 2 Superoxide + 2 Hydrogen peroxide + 2 H+ (R02670, EC 1.11.1.21, 1.11.1.6). Catalysed by catalase: Psed_4106; catalase-peroxidase: Psed_0733, Psed_2714, Psed_5515.
  Nicotinate D-ribonucleotide <=> Nicotinate. Nicotinate D-ribonucleotide + Diphosphate + ADP + Orthophosphate <=> Nicotinate + 5-Phospho-alpha-D-ribose 1-diphosphate + ATP + H2O + H+ (R01724, EC 6.3.4.21). Catalysed by nicotinate phosphoribosyltransferase: Psed_1505.
  Nicotinate <=> Nicotinamide. Nicotinamide + H2O <=> Nicotinate + Ammonia (R01268, EC 3.5.1.19). Catalysed by nicotinamidase/pyrazinamidase: Psed_1504.
  Nicotinate D-ribonucleotide <=> Deamino-NAD+. Deamino-NAD+ + H2O <=> AMP + Nicotinate D-ribonucleotide (R03004, EC 3.6.1.22). Catalysed by NAD+ diphosphatase: Psed_1112.
  Nicotinate D-ribonucleotide <=> Nicotinate D-ribonucleoside. Nicotinate D-ribonucleotide + H2O <=> Nicotinate D-ribonucleoside + Orthophosphate (R03346, EC 3.1.3.5). Catalysed by 5'/3'-nucleotidase: Psed_6152.
  Nicotinate D-ribonucleoside <=> Nicotinate. Nicotinate D-ribonucleoside + Orthophosphate <=> Nicotinate + alpha-D-Ribose 1-phosphate + H+ (R02295, EC 2.4.2.1). Catalysed by purine-nucleoside phosphorylase: Psed_5287.
  NAD+ <=> NADP+. ATP + NAD+ <=> ADP + NADP+ (R00104, EC 2.7.1.23). Catalysed by NAD+ kinase: Psed_3819.
  NAD+ <=> NADP+. NADPH + NAD+ + H+ <=> NADP+ + NADH + H+ (R13176, EC 7.1.1.1). Catalysed by proton-translocating NAD(P)+ transhydrogenase subunit alpha: Psed_5405, Psed_5406; proton-translocating NAD(P)+ transhydrogenase subunit beta: Psed_5404.
  dGDP <=> dGTP. dGTP + Pyruvate <=> dGDP + Phosphoenolpyruvate (R01858, EC 2.7.1.40). Catalysed by pyruvate kinase: Psed_2869.
  dGDP <=> dGMP. ATP + dGMP <=> ADP + dGDP (R02090, EC 2.7.4.8). Catalysed by guanylate kinase: Psed_1133, Psed_3520.
  dCDP <=> dCMP. ATP + dCMP <=> ADP + dCDP (R01665, EC 2.7.4.25). Catalysed by CMP/dCMP kinase: Psed_3805.
  Links Enzyme N6-(lipoyl)lysine + 4-Methyl-2-oxopentanoate and [Dihydrolipoyllysine-residue (2-methylpropanoyl)transferase] S-(3-methylbutanoyl)dihydrolipoyllysine. 4-Methyl-2-oxopentanoate + Enzyme N6-(lipoyl)lysine <=> [Dihydrolipoyllysine-residue (2-methylpropanoyl)transferase] S-(3-methylbutanoyl)dihydrolipoyllysine + CO2 (R01702, EC 1.2.4.4). Catalysed by 2-oxoisovalerate dehydrogenase E1 component subunit alpha: Psed_3075, Psed_6610; 2-oxoisovalerate dehydrogenase E1 component subunit beta: Psed_3076, Psed_6609.
  GDP-mannose <=> GDP-D-mannuronate. GDP-mannose + H2O + 2 NAD+ <=> GDP-D-mannuronate + 2 NADH + 2 H+ (R00880, EC 1.1.1.132). Catalysed by GDP-mannose 6-dehydrogenase: Psed_1848.
  L-Alanine <=> Pyruvate. L-Alanine + NAD+ + H2O <=> Pyruvate + Ammonia + NADH + H+ (R00396, EC 1.4.1.1). Catalysed by alanine dehydrogenase: Psed_5195.
  L-Alanine <=> D-Alanine (R00401, EC 5.1.1.1). Catalysed by alanine racemase: Psed_5369.
  2,3-Dihydroxytoluene <=> 2-Hydroxy-6-keto-2,4-heptadienoate. 2,3-Dihydroxytoluene + Oxygen <=> 2-Hydroxy-6-keto-2,4-heptadienoate (R04089, EC 1.13.11.2). Catalysed by catechol 2,3-dioxygenase: Psed_2527, Psed_2528.
  Formate <=> CO2. Formate + NAD+ <=> H+ + CO2 + NADH (R00519, EC 1.17.1.9). Catalysed by formate dehydrogenase major subunit: Psed_2418, Psed_3043; formate dehydrogenase iron-sulfur subunit: Psed_2417, Psed_3042; formate dehydrogenase subunit delta: Psed_3044; formate dehydrogenase subunit gamma: Psed_3041.
  L-Citrulline <=> L-Arginine. L-Arginine + H2O <=> L-Citrulline + Ammonia (R00552, EC 3.5.3.6). Catalysed by arginine deiminase: Psed_3550.
  N(omega)-Hydroxyarginine <=> Nitric oxide. 2 N(omega)-Hydroxyarginine + Reduced flavodoxin + 2 Oxygen <=> 2 L-Citrulline + 2 Nitric oxide + Oxidized flavodoxin + 2 H2O (R11713, EC 1.14.14.47). Catalysed by nitric-oxide synthase, bacterial: Psed_6636.
  4-Guanidinobutanamide <=> 4-Guanidinobutanoate. 4-Guanidinobutanamide + H2O <=> 4-Guanidinobutanoate + Ammonia (R03180, EC 3.5.1.4). Catalysed by amidase: Psed_1453, Psed_1537, Psed_2964, Psed_3241, Psed_3248, Psed_3554, Psed_4644, Psed_4878, Psed_5381, Psed_5858, Psed_5991, Psed_6051.
  L-Arginine <=> N(omega)-Hydroxyarginine. 2 L-Arginine + 2 Reduced flavodoxin + 2 Oxygen <=> 2 N(omega)-Hydroxyarginine + 2 Oxidized flavodoxin + 2 H2O (R11712, EC 1.14.14.47). Catalysed by nitric-oxide synthase, bacterial: Psed_6636.
  L-Citrulline <=> L-Arginine. 2 L-Arginine + 3 Reduced flavodoxin + 4 Oxygen <=> 2 L-Citrulline + 2 Nitric oxide + 3 Oxidized flavodoxin + 4 H2O (R11711, EC 1.14.14.47). Catalysed by nitric-oxide synthase, bacterial: Psed_6636.
  Indole <=> L-Tryptophan. L-Serine + Indole <=> L-Tryptophan + H2O (R00674, EC 4.2.1.20). Catalysed by tryptophan synthase alpha chain: Psed_2866; tryptophan synthase beta chain: Psed_2865.
  Pyridoxal phosphate <=> Pyridoxamine phosphate. Pyridoxamine phosphate + H2O + Oxygen <=> Pyridoxal phosphate + Ammonia + Hydrogen peroxide (R00277, EC 1.4.3.5). Catalysed by pyridoxamine 5'-phosphate oxidase: Psed_0611.
  D-Gluconic acid <=> D-Glucono-1,5-lactone. D-Glucono-1,5-lactone + H2O <=> D-Gluconic acid (R01519, EC 3.1.1.17). Catalysed by gluconolactonase: Psed_2683, Psed_2686.
  D-Gluconic acid <=> 6-Phospho-D-gluconate. ATP + D-Gluconic acid <=> ADP + 6-Phospho-D-gluconate (R01737, EC 2.7.1.12). Catalysed by gluconokinase: Psed_3572.
  2-Dehydro-3-deoxy-D-gluconate <=> (4S)-4,6-Dihydroxy-2,5-dioxohexanoate. 2-Dehydro-3-deoxy-D-gluconate + NAD+ <=> (4S)-4,6-Dihydroxy-2,5-dioxohexanoate + NADH + H+ (R01542, EC 1.1.1.127). Catalysed by 2-dehydro-3-deoxy-D-gluconate 5-dehydrogenase: Psed_2584.
  O-Phospho-L-serine <=> L-Cysteine. O-Phospho-L-serine + Hydrogen sulfide <=> L-Cysteine + Orthophosphate (R07274, EC 2.5.1.47). Catalysed by cysteine synthase: Psed_4039.
  Thiamine <=> 5-(2-Hydroxyethyl)-4-methylthiazole + 4-Amino-5-hydroxymethyl-2-methylpyrimidine. Thiamine + H2O <=> 4-Amino-5-hydroxymethyl-2-methylpyrimidine + 5-(2-Hydroxyethyl)-4-methylthiazole + H+ (R02133, EC 3.5.99.2). Catalysed by thiaminase (transcriptional activator TenA): Psed_5477.
  4-Amino-5-aminomethyl-2-methylpyrimidine <=> 4-Amino-5-hydroxymethyl-2-methylpyrimidine. 4-Amino-5-aminomethyl-2-methylpyrimidine + H2O <=> 4-Amino-5-hydroxymethyl-2-methylpyrimidine + Ammonia (R09993, EC 3.5.99.2). Catalysed by thiaminase (transcriptional activator TenA): Psed_5477.
  Androstenedione <=> Androsta-1,4-diene-3,17-dione. Androstenedione + Acceptor <=> Androsta-1,4-diene-3,17-dione + Reduced acceptor (R09884, EC 1.3.99.4). Catalysed by 3-oxosteroid 1-dehydrogenase: Psed_2567.
  3-Hydroxy-9,10-secoandrosta-1,3,5(10)-triene-9,17-dione <=> 3,4-Dihydroxy-9,10-secoandrosta-1,3,5(10)-triene-9,17-dione. 3-Hydroxy-9,10-secoandrosta-1,3,5(10)-triene-9,17-dione + Reduced FMN + Oxygen <=> 3,4-Dihydroxy-9,10-secoandrosta-1,3,5(10)-triene-9,17-dione + FMN + H2O (R09819, EC 1.14.14.12). Catalysed by 3-hydroxy-9,10-secoandrosta-1,3,5(10)-triene-9,17-dione monooxygenase reductase component: Psed_2229, Psed_2976.
  dTTP <=> dTMP. dTTP + H2O <=> dTMP + Diphosphate (R11323, EC 3.6.1.-). Catalysed by nucleoside triphosphate pyrophosphatase: Psed_5263.
  Thymidine <=> dTMP. dTMP + H2O <=> Thymidine + Orthophosphate (R01569, EC 3.1.3.5). Catalysed by 5'/3'-nucleotidase: Psed_6152.
  Toluene <=> o-Cresol. Toluene + Oxygen + NADH + H+ <=> o-Cresol + NAD+ + H2O (R03560, EC 1.14.13.243). Catalysed by phenol/toluene 2-monooxygenase (NADH) P3/A3: Psed_0768; phenol/toluene 2-monooxygenase (NADH) P1/A1: Psed_0770; phenol/toluene 2-monooxygenase (NADH) P2/A2: Psed_0769; phenol/toluene 2-monooxygenase (NADH) P4/A4: Psed_0767; phenol/toluene 2-monooxygenase (NADH) P5/A5: Psed_0766.
  o-Cresol <=> 2,3-Dihydroxytoluene. o-Cresol + Oxygen + NADH + H+ <=> 2,3-Dihydroxytoluene + NAD+ + H2O (R03608, EC 1.14.13.243). Catalysed by phenol/toluene 2-monooxygenase (NADH) P3/A3: Psed_0768; phenol/toluene 2-monooxygenase (NADH) P1/A1: Psed_0770; phenol/toluene 2-monooxygenase (NADH) P2/A2: Psed_0769; phenol/toluene 2-monooxygenase (NADH) P4/A4: Psed_0767; phenol/toluene 2-monooxygenase (NADH) P5/A5: Psed_0766.
  Toluene <=> 4-Cresol. Toluene + NADH + H+ + Oxygen <=> 4-Cresol + NAD+ + H2O (R05666, EC 1.14.13.236). Catalysed by toluene monooxygenase system protein A: Psed_0815, Psed_1155, Psed_1436, Psed_6062; toluene monooxygenase system protein B: Psed_0814, Psed_1156, Psed_1437, Psed_6061; toluene monooxygenase system ferredoxin subunit: Psed_0811, Psed_1157, Psed_1440, Psed_6060; toluene monooxygenase system protein D: Psed_0813, Psed_1158, Psed_1438, Psed_6059; toluene monooxygenase system protein E: Psed_0812, Psed_1159, Psed_1439, Psed_6058.
  7,8-Diaminononanoate <=> 8-Amino-7-(carboxyamino)nonanoate. 7,8-Diaminononanoate + CO2 <=> 8-Amino-7-(carboxyamino)nonanoate (R12933, EC 6.3.3.3). Catalysed by dethiobiotin synthetase: Psed_2838.
  3-Hydroxypimeloyl-CoA <=> 3-Oxopimeloyl-CoA. 3-Hydroxypimeloyl-CoA + NAD+ <=> 3-Oxopimeloyl-CoA + NADH + H+ (R05305, EC 1.1.1.35). Catalysed by 3-hydroxyacyl-CoA dehydrogenase / enoyl-CoA hydratase / 3-hydroxybutyryl-CoA epimerase: Psed_0649; 3-hydroxyacyl-CoA dehydrogenase: Psed_6773.
  3-Oxopimeloyl-CoA <=> Glutaryl-CoA. 3-Oxopimeloyl-CoA + CoA <=> Glutaryl-CoA + Acetyl-CoA (R05586, EC 2.3.1.16). Catalysed by acetyl-CoA acyltransferase: Psed_1553, Psed_2572, Psed_2633, Psed_4000, Psed_4924, Psed_5500.
  Biotin <=> Biotinyl-5'-AMP. ATP + Biotin <=> Diphosphate + Biotinyl-5'-AMP (R01074, EC 6.3.4.15). Catalysed by BirA family transcriptional regulator, biotin operon repressor / biotin---[acetyl-CoA-carboxylase] ligase: Psed_5260.
  Biotinyl-5'-AMP <=> Holo-[carboxylase]. Biotinyl-5'-AMP + Apo-[carboxylase] <=> AMP + Holo-[carboxylase] (R05145, EC 6.3.4.15). Catalysed by BirA family transcriptional regulator, biotin operon repressor / biotin---[acetyl-CoA-carboxylase] ligase: Psed_5260.
  Urea-1-carboxylate <=> CO2. Urea-1-carboxylate + H2O <=> 2 CO2 + 2 Ammonia (R00005, EC 3.5.1.54). Catalysed by allophanate hydrolase: Psed_1194, Psed_3184.
  Urea <=> HCO3-. Urea + 2 H2O <=> HCO3- + 2 Ammonia (R13420, EC 3.5.1.5). Catalysed by urease subunit alpha: Psed_6517; urease subunit beta: Psed_6516; urease subunit gamma: Psed_6515.
  HCO3- <=> CO2. HCO3- + H+ <=> CO2 + H2O (R10092, EC 4.2.1.1). Catalysed by carbonic anhydrase: Psed_0365, Psed_0681.
  ADP-glucose <=> alpha-Maltose 1-phosphate. ADP-glucose + D-Glucose 1-phosphate <=> ADP + alpha-Maltose 1-phosphate (R11530, EC 2.4.1.342). Catalysed by alpha-maltose-1-phosphate synthase: Psed_1025.
  alpha-Maltose 1-phosphate <=> Amylose. alpha-Maltose 1-phosphate + Amylose(n) <=> Orthophosphate + Amylose(n+2) (R09994, EC 2.4.99.16). Catalysed by starch synthase (maltosyl-transferring): Psed_1730.
  Starch <=> Dextrin. Starch <=> Dextrin + Maltose (R02112, EC 3.2.1.1). Catalysed by maltose alpha-D-glucosyltransferase / alpha-amylase: Psed_1729.
  Maltodextrin <=> Maltose. Maltodextrin + H2O <=> Maltose (R11262, EC 3.2.1.1). Catalysed by maltose alpha-D-glucosyltransferase / alpha-amylase: Psed_1729.
  Maltose <=> D-Glucose. Maltose + H2O <=> 2 D-Glucose (R00028, EC 3.2.1.20). Catalysed by alpha-glucosidase: Psed_4802.
  Maltose <=> alpha,alpha-Trehalose (R01557, EC 5.4.99.16). Catalysed by maltose alpha-D-glucosyltransferase / alpha-amylase: Psed_1729.
  Maltose <=> D-Glucose. Amylose + n D-Glucose <=> n Maltose (R05196, EC 2.4.1.25). Catalysed by 4-alpha-glucanotransferase: Psed_0544.
  Maltose <=> alpha-Maltose 1-phosphate. ATP + Maltose <=> ADP + alpha-Maltose 1-phosphate (R09945, EC 2.7.1.175). Catalysed by maltokinase: Psed_1728.
  S-Adenosyl-L-homocysteine <=> S-Inosyl-L-homocysteine. S-Adenosyl-L-homocysteine + H2O <=> S-Inosyl-L-homocysteine + Ammonia (R00193, EC 3.5.4.28). Catalysed by 5-methylthioadenosine/S-adenosylhomocysteine deaminase: Psed_6644.
  4a-Hydroxytetrahydrobiopterin <=> Dihydrobiopterin. 4a-Hydroxytetrahydrobiopterin <=> Dihydrobiopterin + H2O (R04734, EC 4.2.1.96). Catalysed by 4a-hydroxytetrahydrobiopterin dehydratase: Psed_0989.
  Tyramine <=> 4-Hydroxyphenylacetaldehyde. Tyramine + H2O + Oxygen <=> 4-Hydroxyphenylacetaldehyde + Ammonia + Hydrogen peroxide (R02382, EC 1.4.3.21). Catalysed by primary-amine oxidase: Psed_3749, Psed_6426.
  1,3-Diaminopropane <=> 3-Aminopropanal. 1,3-Diaminopropane + Oxygen + H2O <=> 3-Aminopropanal + Ammonia + Hydrogen peroxide (R03139, EC 1.4.3.21). Catalysed by primary-amine oxidase: Psed_3749, Psed_6426.
  Ectoine <=> 5-Hydroxyectoine. Ectoine + 2-Oxoglutarate + Oxygen <=> 5-Hydroxyectoine + Succinate + CO2 (R08050, EC 1.14.11.55). Catalysed by ectoine hydroxylase: Psed_5823.
  Reduced FMN <=> FMN. Reduced FMN + NADP+ <=> FMN + NADPH + H+ (R05706, EC 1.5.1.38). Catalysed by FMN reductase: Psed_2975.
  Reduced FMN <=> Prenylated FMNH2. Dimethylallyl phosphate + Reduced FMN <=> Prenylated FMNH2 + Orthophosphate (R11225, EC 2.5.1.129). Catalysed by flavin prenyltransferase: Psed_5043.
  Formaldehyde <=> Formate. Formaldehyde + NAD+ + H2O <=> Formate + NADH + H+ (R00604, EC 1.2.1.46). Catalysed by glutathione-independent formaldehyde dehydrogenase: Psed_3460.
  Methylamine <=> N-Methyl-L-glutamate. Methylamine + L-Glutamate <=> Ammonia + N-Methyl-L-glutamate (R01586, EC 2.1.1.21). Catalysed by methylamine---glutamate N-methyltransferase subunit A: Psed_4914; methylamine---glutamate N-methyltransferase subunit B: Psed_4915; methylamine---glutamate N-methyltransferase subunit C: Psed_4916.
  Methyl acetate <=> Acetate. Methyl acetate + H2O <=> Acetate + Methanol (R10705, EC 3.1.1.114). Catalysed by methyl acetate hydrolase: Psed_5929, Psed_6441.
  Molybdoenzyme molybdenum cofactor <=> Guanylyl molybdenum cofactor. Molybdoenzyme molybdenum cofactor + GTP <=> Guanylyl molybdenum cofactor + Diphosphate (R11581, EC 2.7.7.77). Catalysed by molybdenum cofactor guanylyltransferase: Psed_3299.
  Ureidoacrylate <=> Aminoacrylate. Ureidoacrylate + H2O <=> Aminoacrylate + Carbamate (R09980, EC 3.5.1.110). Catalysed by ureidoacrylate peracid hydrolase: Psed_2449.
  Dopamine <=> 3,4-Dihydroxyphenylacetaldehyde. Dopamine + H2O + Oxygen <=> 3,4-Dihydroxyphenylacetaldehyde + Ammonia + Hydrogen peroxide (R04300, EC 1.4.3.21). Catalysed by primary-amine oxidase: Psed_3749, Psed_6426.
  Dopamine <=> 3-Methoxytyramine. S-Adenosyl-L-methionine + Dopamine <=> S-Adenosyl-L-homocysteine + 3-Methoxytyramine (R04301, EC 2.1.1.6). Catalysed by catechol O-methyltransferase: Psed_4540.
  Homovanillate <=> 3,4-Dihydroxyphenylacetate. S-Adenosyl-L-methionine + 3,4-Dihydroxyphenylacetate <=> S-Adenosyl-L-homocysteine + Homovanillate (R03304, EC 2.1.1.6). Catalysed by catechol O-methyltransferase: Psed_4540.
  5-Oxoproline <=> L-Glutamate. ATP + 5-Oxoproline + 2 H2O <=> ADP + Orthophosphate + L-Glutamate (R00251, EC 3.5.2.9). Catalysed by 5-oxoprolinase (ATP-hydrolysing) subunit A: Psed_6165.
  Propanoate <=> Propanoyl-CoA. ATP + Propanoate + CoA <=> ADP + Orthophosphate + Propanoyl-CoA (R00920, EC 6.2.1.13). Catalysed by acetate---CoA ligase (ADP-forming): Psed_2236, Psed_5065.
  Propanoate <=> Propanoyl-CoA. ATP + Propanoate + CoA <=> AMP + Diphosphate + Propanoyl-CoA (R00925, EC 6.2.1.1, 6.2.1.17). Catalysed by acetyl-CoA synthetase: Psed_0407, Psed_2717, Psed_4795; propionyl-CoA synthetase: Psed_0562.
  Propanoate <=> Propanoyl phosphate. ATP + Propanoate <=> ADP + Propanoyl phosphate (R01353, EC 2.7.2.1). Catalysed by acetate kinase: Psed_4838.
  D-Tagatose 6-phosphate <=> D-Tagatose 1,6-bisphosphate. D-Tagatose 6-phosphate + ATP <=> D-Tagatose 1,6-bisphosphate + ADP (R03236, EC 2.7.1.11). Catalysed by 6-phosphofructokinase 1: Psed_1584; ATP-dependent phosphofructokinase / diphosphate-dependent phosphofructokinase: Psed_1644.
  D-Tagatose 6-phosphate <=> D-Tagatose 1,6-bisphosphate. CTP + D-Tagatose 6-phosphate <=> CDP + D-Tagatose 1,6-bisphosphate (R03237, EC 2.7.1.11). Catalysed by 6-phosphofructokinase 1: Psed_1584.
  D-Tagatose 6-phosphate <=> D-Tagatose 1,6-bisphosphate. UTP + D-Tagatose 6-phosphate <=> UDP + D-Tagatose 1,6-bisphosphate (R03238, EC 2.7.1.11). Catalysed by 6-phosphofructokinase 1: Psed_1584.
  D-Tagatose 6-phosphate <=> D-Tagatose 1,6-bisphosphate. ITP + D-Tagatose 6-phosphate <=> IDP + D-Tagatose 1,6-bisphosphate (R03239, EC 2.7.1.11). Catalysed by 6-phosphofructokinase 1: Psed_1584.
  myo-Inositol 4-phosphate <=> myo-Inositol. myo-Inositol 4-phosphate + H2O <=> myo-Inositol + Orthophosphate (R01186, EC 3.1.3.25). Catalysed by myo-inositol-1(or 4)-monophosphatase: Psed_1252, Psed_3052, Psed_5574.
  Glycerone <=> Glycerone phosphate. Phosphoenolpyruvate + Glycerone <=> Pyruvate + Glycerone phosphate (R01012, EC 2.7.1.121). Catalysed by phosphoenolpyruvate---glycerone phosphotransferase subunit DhaK: Psed_2972; phosphoenolpyruvate---glycerone phosphotransferase subunit DhaL: Psed_2973.
  4-Aminobutyraldehyde <=> 4-Aminobutanoate. 4-Aminobutyraldehyde + NADP+ + H2O <=> 4-Aminobutanoate + NADPH + H+ (R01986, EC 1.2.1.3). Catalysed by aldehyde dehydrogenase (NAD+): Psed_1800, Psed_1899, Psed_2161.
  4-Aminobutyraldehyde <=> 4-Aminobutanoate. 4-Aminobutyraldehyde + NAD+ + H2O <=> 4-Aminobutanoate + NADH + H+ (R02549, EC 1.2.1.3). Catalysed by aldehyde dehydrogenase (NAD+): Psed_1800, Psed_1899, Psed_2161.
  N-Methylputrescine <=> 1-Methylpyrrolinium. N-Methylputrescine + Oxygen + H+ <=> 1-Methylpyrrolinium + Hydrogen peroxide + Ammonia (R04027, EC 1.4.3.21). Catalysed by primary-amine oxidase: Psed_3749, Psed_6426.
  Putrescine <=> 4-Aminobutyraldehyde. Putrescine + Pyruvate <=> 4-Aminobutyraldehyde + L-Alanine (R08714, EC 2.6.1.113). Catalysed by putrescine---pyruvate transaminase: Psed_5905.
  L-Adrenaline <=> L-Metanephrine. S-Adenosyl-L-methionine + L-Adrenaline <=> S-Adenosyl-L-homocysteine + L-Metanephrine (R02920, EC 2.1.1.6). Catalysed by catechol O-methyltransferase: Psed_4540.
  3,4-Dihydroxymandelaldehyde <=> 3,4-Dihydroxyphenylethyleneglycol. 3,4-Dihydroxyphenylethyleneglycol + NAD+ <=> 3,4-Dihydroxymandelaldehyde + NADH + H+ (R04880, EC 1.1.1.1). Catalysed by alcohol dehydrogenase: Psed_5866; alcohol dehydrogenase, propanol-preferring: Psed_4985.
  3,4-Dihydroxyphenylethyleneglycol <=> 3-Methoxy-4-hydroxyphenylethyleneglycol. S-Adenosyl-L-methionine + 3,4-Dihydroxyphenylethyleneglycol <=> S-Adenosyl-L-homocysteine + 3-Methoxy-4-hydroxyphenylethyleneglycol (R04881, EC 2.1.1.6). Catalysed by catechol O-methyltransferase: Psed_4540.
  3,4-Dihydroxymandelate <=> 3-Methoxy-4-hydroxymandelate. S-Adenosyl-L-methionine + 3,4-Dihydroxymandelate <=> S-Adenosyl-L-homocysteine + 3-Methoxy-4-hydroxymandelate (R04887, EC 2.1.1.6). Catalysed by catechol O-methyltransferase: Psed_4540.
  L-Noradrenaline <=> L-Normetanephrine. S-Adenosyl-L-methionine + L-Noradrenaline <=> S-Adenosyl-L-homocysteine + L-Normetanephrine (R02534, EC 2.1.1.6). Catalysed by catechol O-methyltransferase: Psed_4540.
  Creatinine <=> Creatine. Creatinine + H2O <=> Creatine (R01884, EC 3.5.2.10). Catalysed by creatinine amidohydrolase: Psed_2965, Psed_5222.
  Creatinine <=> N-Methylhydantoin. Creatinine + H2O <=> N-Methylhydantoin + Ammonia (R02922, EC 3.5.4.21). Catalysed by cytosine/creatinine deaminase: Psed_5383.
  N-Methylhydantoin <=> N-Carbamoylsarcosine. ATP + N-Methylhydantoin + 2 H2O <=> ADP + Orthophosphate + N-Carbamoylsarcosine (R03187, EC 3.5.2.14). Catalysed by N-methylhydantoinase A: Psed_1153, Psed_2458, Psed_2669, Psed_2953, Psed_3232, Psed_3555, Psed_4637, Psed_5504, Psed_5913, Psed_6337; N-methylhydantoinase B: Psed_1154, Psed_2457, Psed_2670, Psed_2954, Psed_3556, Psed_4638, Psed_5503, Psed_6336.
  L-Glutamate 5-semialdehyde <=> L-Glutamate. L-Glutamate 5-semialdehyde + NAD+ + H2O <=> L-Glutamate + NADH + H+ (R00245, EC 1.2.1.88). Catalysed by 1-pyrroline-5-carboxylate dehydrogenase: Psed_5167.
  3'-Phosphoadenylyl sulfate <=> Adenylyl sulfate. 3'-Phosphoadenylyl sulfate + H2O <=> Adenylyl sulfate + Orthophosphate (R00508, EC 3.1.3.7). Catalysed by bifunctional oligoribonuclease and PAP phosphatase NrnA: Psed_4670.
  Parapyruvate <=> Pyruvate. Parapyruvate <=> 2 Pyruvate (R00008, EC 4.1.3.17). Catalysed by 4-hydroxy-4-methyl-2-oxoglutarate aldolase: Psed_0543, Psed_3699.
  UDP-L-arabinose <=> UDP-L-arabinofuranose (R09009, EC 5.4.99.9). Catalysed by UDP-galactopyranose mutase: Psed_0185.
  sn-Glycerol 3-phosphate <=> Glycerol. sn-Glycerol 3-phosphate + H2O <=> Glycerol + Orthophosphate (R00841, EC 3.1.3.21). Catalysed by glycerol-1-phosphatase: Psed_3822.
  sn-Glycerol 3-phosphate <=> Glycerone phosphate. sn-Glycerol 3-phosphate + NAD+ <=> Glycerone phosphate + NADH + H+ (R00842, EC 1.1.1.94). Catalysed by glycerol-3-phosphate dehydrogenase (NAD(P)+): Psed_1839.
  sn-Glycerol 3-phosphate <=> Glycerone phosphate. sn-Glycerol 3-phosphate + NADP+ <=> Glycerone phosphate + NADPH + H+ (R00844, EC 1.1.1.94). Catalysed by glycerol-3-phosphate dehydrogenase (NAD(P)+): Psed_1839.
  sn-Glycerol 3-phosphate <=> Glycerol. ATP + Glycerol <=> ADP + sn-Glycerol 3-phosphate (R00847, EC 2.7.1.30). Catalysed by glycerol kinase: Psed_5073, Psed_5076.
  sn-Glycerol 3-phosphate <=> Glycerone phosphate. sn-Glycerol 3-phosphate + FAD <=> Glycerone phosphate + FADH2 (R00848, EC 1.1.5.3). Catalysed by glycerol-3-phosphate dehydrogenase: Psed_4553, Psed_5077.
  Acylglycerone phosphate <=> O-Alkylglycerone phosphate. Acylglycerone phosphate + Long-chain alcohol <=> O-Alkylglycerone phosphate + Long-chain acid anion (R04311, EC 2.5.1.26). Catalysed by alkyldihydroxyacetonephosphate synthase: Psed_4551, Psed_6784, Psed_6800.
  1-Aminocyclopropane-1-carboxylate <=> 2-Oxobutanoate. 1-Aminocyclopropane-1-carboxylate + H2O <=> 2-Oxobutanoate + Ammonia (R00997, EC 3.5.99.7). Catalysed by 1-aminocyclopropane-1-carboxylate deaminase: Psed_1054.
  4-Deoxy-L-threo-hex-4-enopyranuronate <=> 5-Dehydro-4-deoxy-D-glucuronate (R13196, EC 4.2.99.25). Catalysed by unsaturated pyranuronate lyase: Psed_6009.
  CDP-diacylglycerol <=> Phosphatidylglycerophosphate. CDP-diacylglycerol + sn-Glycerol 3-phosphate <=> CMP + Phosphatidylglycerophosphate (R01801, EC 2.7.8.5). Catalysed by CDP-diacylglycerol---glycerol-3-phosphate 3-phosphatidyltransferase: Psed_4622.
  CDP-diacylglycerol + Phosphatidylglycerol <=> Cardiolipin. Phosphatidylglycerol + CDP-diacylglycerol <=> Cardiolipin + CMP (R02030, EC 2.7.8.41). Catalysed by cardiolipin synthase (CMP-forming): Psed_3159.
  D-Glucose 6-phosphate <=> D-Glucose. ATP + D-Glucose <=> ADP + D-Glucose 6-phosphate (R00299, EC 2.7.1.2). Catalysed by glucokinase: Psed_2772, Psed_4402.
  D-Glucose 6-phosphate <=> D-Fructose 6-phosphate (R00771, EC 5.3.1.9). Catalysed by glucose-6-phosphate isomerase: Psed_2019, Psed_3408.
  D-Glucose 6-phosphate <=> 1D-myo-Inositol 3-phosphate (R07324, EC 5.5.1.4). Catalysed by myo-inositol-1-phosphate synthase: Psed_6664.
  Glutathione <=> Cys-Gly. Glutathione + H2O <=> Cys-Gly + L-Glutamate (R00494, EC 3.4.19.13). Catalysed by gamma-glutamyltranspeptidase / glutathione hydrolase: Psed_1341.
  Cys-Gly <=> Glycine + L-Cysteine. Cys-Gly + H2O <=> L-Cysteine + Glycine (R00899, EC 3.4.11.1, 3.4.11.2). Catalysed by leucyl aminopeptidase: Psed_4563; aminopeptidase N: Psed_1891.
  Glutathione <=> (5-L-Glutamyl)-L-amino acid. Glutathione + L-Amino acid <=> Cys-Gly + (5-L-Glutamyl)-L-amino acid (R01262, EC 2.3.2.2). Catalysed by gamma-glutamyltranspeptidase / glutathione hydrolase: Psed_1341.
  R-S-Glutathione <=> R-S-Cysteinylglycine. R-S-Glutathione + H2O <=> R-S-Cysteinylglycine + L-Glutamate (R03916, EC 2.3.2.2). Catalysed by gamma-glutamyltranspeptidase / glutathione hydrolase: Psed_1341.
  R-S-Cysteinylglycine <=> S-Substituted L-cysteine. R-S-Cysteinylglycine + H2O <=> S-Substituted L-cysteine + Glycine (R04951, EC 3.4.11.1, 3.4.11.2). Catalysed by leucyl aminopeptidase: Psed_4563; aminopeptidase N: Psed_1891.
  Glutathione disulfide <=> Glutathione. Hydrogen peroxide + 2 Glutathione <=> Glutathione disulfide + 2 H2O (R00274, EC 1.11.1.9). Catalysed by glutathione peroxidase: Psed_5209.
  Glutathione disulfide <=> Glutathione. 2 Glutathione + ROOH <=> Glutathione disulfide + H2O + ROH (R12578, EC 1.11.1.27). Catalysed by glutaredoxin/glutathione-dependent peroxiredoxin: Psed_0278.
  L-Fuculose 1-phosphate <=> Glycerone phosphate. L-Fuculose 1-phosphate <=> Glycerone phosphate + (S)-Lactaldehyde (R02262, EC 4.1.2.17). Catalysed by L-fuculose-phosphate aldolase: Psed_2597, Psed_3674.
  Nitroalkane <=> Nitrite. Ethylnitronate + Oxygen + Reduced FMN <=> Acetaldehyde + Nitrite + FMN + H2O (R00025, EC 1.13.12.16). Catalysed by nitronate monooxygenase: Psed_5875.
  (R)-Malate <=> Pyruvate. (R)-Malate + NAD+ <=> Pyruvate + CO2 + NADH + H+ (R00215, EC 1.1.1.83). Catalysed by tartrate dehydrogenase/decarboxylase / D-malate dehydrogenase: Psed_0695.
  4-Carboxy-4-hydroxy-2-oxoadipate <=> Oxaloacetate. 4-Carboxy-4-hydroxy-2-oxoadipate <=> Oxaloacetate + Pyruvate (R00350, EC 4.1.3.17). Catalysed by 4-hydroxy-4-methyl-2-oxoglutarate aldolase: Psed_0543, Psed_3699.
  L-Asparagine <=> L-Aspartate. L-Asparagine + H2O <=> L-Aspartate + Ammonia (R00485, EC 3.5.1.1). Catalysed by L-asparaginase: Psed_0687.
  Formamide <=> Ammonia. Formamide + H2O <=> Formate + Ammonia (R00524, EC 3.5.1.49). Catalysed by formamidase: Psed_3049, Psed_3799, Psed_4884.
  Nitrile <=> Ammonia. Nitrile + 2 H2O <=> Carboxylate + Ammonia (R00540, EC 3.5.5.1). Catalysed by nitrilase: Psed_2545, Psed_4247.
  L-Asparagine <=> L-Aspartate. ATP + L-Aspartate + L-Glutamine + H2O <=> AMP + Diphosphate + L-Asparagine + L-Glutamate (R00578, EC 6.3.5.4). Catalysed by asparagine synthase (glutamine-hydrolysing): Psed_1849, Psed_1902, Psed_4547.
  ITP <=> IMP. ITP + H2O <=> IMP + Diphosphate (R00720, EC 3.6.1.66). Catalysed by XTP/dITP diphosphohydrolase: Psed_1520.
  ITP <=> IDP. ATP + IDP <=> ADP + ITP (R00722, EC 2.7.4.6). Catalysed by nucleoside-diphosphate kinase: Psed_1977.
  Ethanol <=> Acetaldehyde. Ethanol + NAD+ <=> Acetaldehyde + NADH + H+ (R00754, EC 1.1.1.1). Catalysed by alcohol dehydrogenase: Psed_5866; alcohol dehydrogenase, propanol-preferring: Psed_4985.
  D-Sorbitol <=> D-Fructose. D-Sorbitol + NAD+ <=> D-Fructose + NADH + H+ (R00875, EC 1.1.1.14). Catalysed by L-iditol 2-dehydrogenase: Psed_0100, Psed_2594.
  Dolichyl phosphate D-mannose <=> GDP-mannose + Dolichyl phosphate. GDP-mannose + Dolichyl phosphate <=> GDP + Dolichyl phosphate D-mannose (R01009, EC 2.4.1.83). Catalysed by dolichol-phosphate mannosyltransferase: Psed_3276.
  D-Ribose <=> D-Ribose 5-phosphate. ATP + D-Ribose <=> ADP + D-Ribose 5-phosphate (R01051, EC 2.7.1.15). Catalysed by ribokinase: Psed_2165.
  Butanal <=> Butanoyl-CoA. Butanal + CoA + NAD+ <=> Butanoyl-CoA + NADH + H+ (R01172, EC 1.2.1.10). Catalysed by acetaldehyde dehydrogenase (acetylating): Psed_2088; acetaldehyde dehydrogenase: Psed_4178.
  O-Acetyl-L-homoserine <=> L-Homocysteine. O-Acetyl-L-homoserine + Hydrogen sulfide <=> L-Homocysteine + Acetate (R01287, EC 2.5.1.49). Catalysed by O-acetylhomoserine (thiol)-lyase: Psed_2872, Psed_4686.
  Phenyllactate <=> Phenylpyruvate. Phenyllactate + NAD+ <=> Phenylpyruvate + NADH + H+ (R01370, EC 1.1.1.237). Catalysed by hydroxycarboxylate dehydrogenase B: Psed_6328.
  Phenyllactate <=> Phenylpyruvate. Phenyllactate + NADP+ <=> Phenylpyruvate + NADPH + H+ (R01371, EC 1.1.1.237). Catalysed by hydroxycarboxylate dehydrogenase B: Psed_6328.
  Acyl-[acyl-carrier protein] <=> trans-2,3-Dehydroacyl-[acyl-carrier protein]. Acyl-[acyl-carrier protein] + NADP+ <=> trans-2,3-Dehydroacyl-[acyl-carrier protein] + NADPH + H+ (R01404, EC 1.3.1.104). Catalysed by enoyl-[acyl-carrier protein] reductase III: Psed_2586.
  5-Methylcytosine <=> Thymine. 5-Methylcytosine + H2O <=> Thymine + Ammonia (R01411, EC 3.5.4.1). Catalysed by cytosine/creatinine deaminase: Psed_5383.
  D-Xylose <=> D-Xylulose (R01432, EC 5.3.1.5). Catalysed by xylose isomerase: Psed_1104.
  Cob(I)alamin <=> Cobamide coenzyme. ATP + Cob(I)alamin <=> Triphosphate + Cobamide coenzyme (R01492, EC 2.5.1.17). Catalysed by cob(I)alamin adenosyltransferase: Psed_1688; cob(I)alamin adenosyltransferase: Psed_2724.
  Deoxycytidine <=> dCMP. dCMP + H2O <=> Deoxycytidine + Orthophosphate (R01664, EC 3.1.3.5). Catalysed by 5'/3'-nucleotidase: Psed_6152.
  Pyridoxal <=> Pyridoxine. Pyridoxine + NADP+ <=> Pyridoxal + NADPH + H+ (R01708, EC 1.1.1.65). Catalysed by pyridoxine 4-dehydrogenase: Psed_2470.
